One subsystem of ecModel_batch (SysBioChalmers/EnzymeConstrained_humanModels), a genome-scale metabolic model of Homo sapiens: 39 reactions and 16 genes.

reaction | equation | compartment | EC | gene rule | PMID
Alpha-Amylase, Extracellular (Glygn2 -> Glygn4) | 8 H2O + glycogenin G4G7 → 8 glucose + Glycogen, Structure 4 (Glycogenin-1,6-{2[1,4-Glc], [1,4-Glc]}) | extracellular | 3.2.1.1 | SLC3A2 | -
(arm) | H2O + maltose → pmet_HMR_3989 | extracellular | - | GAA or GANC | -
(No1) | pmet_HMR_3989 + 1.2626e-05 prot_P10253 → 2 glucose | extracellular | - | GAA | -
(No2) | pmet_HMR_3989 + 1.2626e-05 prot_Q8TET4 → 2 glucose | extracellular | - | GANC | -
(No1) | H2O [cytosol] + 2 NAD+ [cytosol] + UDP-glucose [cytosol] + 0.00012626 prot_O60701 [extracellular] → 3 H+ [cytosol] + 2 NADH [cytosol] + UDP-glucuronate [cytosol] | several | - | UGDH | -
(No1) | H2O + trehalose + 2.3624e-05 prot_Q32M88 → 2 glucose | extracellular | - | PGGHG | -
(arm) | UDP-glucose → pmet_HMR_9727 | cytosol | - | GYS1 or PPP1R3C or PPP1R3B | -
(No1) | 1.0163e-06 prot_P13807 [extracellular] + pmet_HMR_9727 [cytosol] → H+ [cytosol] + UDP [cytosol] + glycogen [cytosol] | several | - | GYS1 | -
(No2) | pmet_HMR_9727 [cytosol] + 1.0163e-06 prot_Q9UQK1 [extracellular] → H+ [cytosol] + UDP [cytosol] + glycogen [cytosol] | several | - | PPP1R3C | -
(No3) | pmet_HMR_9727 [cytosol] + 1.0163e-06 prot_Q86XI6 [extracellular] → H+ [cytosol] + UDP [cytosol] + glycogen [cytosol] | several | - | PPP1R3B | -
(No1) | H2O [cytosol] + maltodecaose [cytosol] + 6.2704e-07 prot_P19961 [extracellular] → fructose [cytosol] + maltononaose [cytosol] | several | - | AMY2B | -
(No1) | 2 H2O [cytosol] + maltononaose [cytosol] + 6.2704e-07 prot_P19961 [extracellular] → 2 fructose [cytosol] + maltoheptaose [cytosol] | several | - | AMY2B | -
(No1) | H2O [cytosol] + maltoheptaose [cytosol] + 2.6455e-06 prot_P19961 [extracellular] → fructose [cytosol] + maltohexaose [cytosol] | several | - | AMY2B | -
(No1) | H2O [cytosol] + maltohexaose [cytosol] + 6.2704e-07 prot_P19961 [extracellular] → fructose [cytosol] + maltopentaose [cytosol] | several | - | AMY2B | -
(No1) | H2O [cytosol] + maltopentaose [cytosol] + 2.9332e-06 prot_P19961 [extracellular] → fructose [cytosol] + maltotetraose [cytosol] | several | - | AMY2B | -
(No1) | H2O [cytosol] + maltotetraose [cytosol] + 6.2704e-07 prot_P19961 [extracellular] → fructose [cytosol] + maltotriose [cytosol] | several | - | AMY2B | -
(No1) | H2O [cytosol] + maltotriose [cytosol] + 1.0443e-05 prot_Q8TET4 [extracellular] → glucose [cytosol] + maltose [cytosol] | several | - | GANC | -
(No1) | H2O [cytosol] + maltose [cytosol] + 1.2626e-05 prot_Q8TET4 [extracellular] → 2 glucose [cytosol] | several | - | GANC | -
(No1) | H2O [lysosome] + maltotriose [lysosome] + 1.0443e-05 prot_P10253 [extracellular] → glucose [lysosome] + maltose [lysosome] | several | - | GAA | -
(No1) | H2O [lysosome] + maltose [lysosome] + 1.2626e-05 prot_P10253 [extracellular] → 2 glucose [lysosome] | several | - | GAA | -
Alpha, Alpha-Trehalase (No1) | H2O [cytosol] + trehalose [cytosol] + 2.3624e-05 prot_Q32M88 [extracellular] → 2 glucose [cytosol] | several | - | PGGHG | -
UDPglucose Pyrophosphohydrolase (No1) | H2O + UDP-glucose + 9.8503e-07 prot_P22413 → 2 H+ + UMP + glucose-1-phosphate | extracellular | - | ENPP1 | -
(arm) | glycogenin + 8 UDP-glucose → pmet_HMR_5395 | cytosol | - | GYG2 or GYG1 | -
(No1) | pmet_HMR_5395 [cytosol] + 0.12143 prot_O15488 [extracellular] → glycogenin G8 [cytosol] + 8 H+ [cytosol] + 8 UDP [cytosol] | several | - | GYG2 | -
(arm) | glycogenin G8 + 3 UDP-glucose → pmet_HMR_5396 | cytosol | - | GYG2 or GYS1 or GYG1 | -
(No1) | 0.045537 prot_O15488 [extracellular] + pmet_HMR_5396 [cytosol] → glycogenin G11 [cytosol] + 3 H+ [cytosol] + 3 UDP [cytosol] | several | - | GYG2 | -
(No1) | glycogenin G11 [cytosol] + 2.7778e-07 prot_Q04446 [extracellular] → glycogenin G4G7 [cytosol] | several | - | GBE1 | -
(arm) | glycogenin G4G7 + 3 Pi → pmet_HMR_5398 | cytosol | - | PYGL or PYGB | -
(No1) | pmet_HMR_5398 [cytosol] + 0.27778 prot_P06737 [extracellular] → 3 glucose-1-phosphate [cytosol] + glycogenin G4G4 [cytosol] | several | - | PYGL | -
(No1) | glycogenin G4G4 [cytosol] + 1.0808e-07 prot_P35573 [extracellular] → glycogenin G7G1 [cytosol] | several | - | AGL | -
(No1) | glycogenin G7G1 [cytosol] + H2O [cytosol] + 1.0808e-07 prot_P35573 [extracellular] → glucose [cytosol] + glycogenin G7 [cytosol] | several | - | AGL | -
(arm) | glycogenin G7 + 7 Pi → pmet_HMR_5401 | cytosol | - | PYGL or PYGB | -
(No1) | 0.27778 prot_P06737 [extracellular] + pmet_HMR_5401 [cytosol] → 7 glucose-1-phosphate [cytosol] + glycogenin [cytosol] | several | - | PYGL | -
(No2) | 0.27778 prot_P11216 [extracellular] + pmet_HMR_5401 [cytosol] → 7 glucose-1-phosphate [cytosol] + glycogenin [cytosol] | several | - | PYGB | -
Glycogen Debranching Enzyme (No1) | glycogenin G4G4 [cytosol] + H2O [cytosol] + 1.0808e-07 prot_P35573 [extracellular] → glucose [cytosol] + glycogenin G7 [cytosol] | several | - | AGL | -
(No2) | pmet_HMR_5398 [cytosol] + 0.27778 prot_P11216 [extracellular] → 3 glucose-1-phosphate [cytosol] + glycogenin G4G4 [cytosol] | several | - | PYGB | -
(No2) | pmet_HMR_5396 [cytosol] + 1.0163e-06 prot_P13807 [extracellular] → glycogenin G11 [cytosol] + 3 H+ [cytosol] + 3 UDP [cytosol] | several | - | GYS1 | -
(No3) | 0.045537 prot_P46976 [extracellular] + pmet_HMR_5396 [cytosol] → glycogenin G11 [cytosol] + 3 H+ [cytosol] + 3 UDP [cytosol] | several | - | GYG1 | -
(No2) | pmet_HMR_5395 [cytosol] + 0.12143 prot_P46976 [extracellular] → glycogenin G8 [cytosol] + 8 H+ [cytosol] + 8 UDP [cytosol] | several | - | GYG1 | -

Subsystem: Starch and sucrose metabolism